KBase model GCF_000832605.1: Benzoate degradation
Organism: Bacillus mycoides
3 reactions and 4 genes.
The model file names no subsystems; reactions are grouped by the subsystem or pathway that their identifiers have in BiGG, VMH, KEGG or MetaCyc, so a group may be only a fragment of its pathway.

1. (S)-3-Hydroxybutanoyl-CoA:NADP+ oxidoreductase, EC 1.1.1.157
   NADP + (S)-3-Hydroxybutyryl-CoA <=> NADPH + H+ + Acetoacetyl-CoA  (cytosol)
   Genes: BG05_RS05140

2. 4-Carboxymuconolactone carboxy-lyase, EC 4.1.1.44
   H+ + 4-Carboxymuconolactone => CO2 + 3-oxoadipate-enol-lactone  (cytosol)
   Genes: BG05_RS01195 and BG05_RS21835

3. 4-oxalocrotonate tautomerase, EC 5.3.2.-, 5.3.2.6
   2-Hydroxymuconate => 4-Oxalocrotonate  (cytosol)
   Genes: BG05_RS04990

Genes: BG05_RS05140, BG05_RS01195, BG05_RS21835, BG05_RS04990